Reactions with no subsystem in an organism or community that the file does not name
Subsystem of model_spneumoniaeR6 (BioSystemsUM/biomeneco), a genome-scale metabolic model of an organism or community that the file does not name. It holds 88 reactions and 21 genes.

reaction | equation | compartment | EC | gene rule | PMID
EX_C00001_out_b | C00001 H2O ⇌ | outacellular | - | - | -
EX_C00262_out_b | C00262 Hypoxanthine ⇌ | outacellular | - | - | -
EX_C00124_out_b | C00124 D-Galactose ⇌ | outacellular | - | - | -
EX_C00140_out_b | C00140 N-Acetyl-D-glucosamine ⇌ | outacellular | - | - | -
EX_C00106_out_b | C00106 Uracil ⇌ | outacellular | - | - | -
EX_Biomass_out_b | Biomass_Biomass ⇌ | outacellular | - | - | -
EX_C00159_out_b | C00159 D-Mannose ⇌ | outacellular | - | - | -
EX_C00047_out_b | C00047 L-Lysine ⇌ | outacellular | - | - | -
EX_C00147_out_b | C00147 Adenine ⇌ | outacellular | - | - | -
EX_C00255_out_b | C00255 Riboflavin ⇌ | outacellular | - | - | -
EX_C00041_out_b | C00041 L-Alanine ⇌ | outacellular | - | - | -
EX_C00186_out_b | C00186 (S)-Lactate ⇌ | outacellular | - | - | -
EX_C00022_out_b | C00022 Pyruvate ⇌ | outacellular | - | - | -
EX_C00025_out_b | C00025 L-Glutamate ⇌ | outacellular | - | - | -
EX_C00033_out_b | C00033 Acetate ⇌ | outacellular | - | - | -
EX_C00378_out_b | C00378 Thiamine ⇌ | outacellular | - | - | -
EX_C00153_out_b | C00153 Nicotinamide ⇌ | outacellular | - | - | -
EX_C00183_out_b | C00183 L-Valine ⇌ | outacellular | - | - | -
EX_C00014_out_b | C00014 NH3 ⇌ | outacellular | - | - | -
EX_C01330_out_b | C01330_Sodium cation_Na ⇌ | outacellular | - | - | -
EX_C00011_out_b | C00011 CO2 ⇌ | outacellular | - | - | -
EX_C03089_in_b | C03089 5-Methylthio-D-ribose ⇌ | outacellular | - | - | -
EX_C00073_out_b | C00073 L-Methionine ⇌ | outacellular | - | - | -
EX_C00027_out_b | C00027_Hydrogen peroxide_H2O2 ⇌ | outacellular | - | - | -
EX_C00492_out_b | C00492 Raffinose ⇌ | outacellular | - | - | -
EX_C00504_out_b | C00504 Folate ⇌ | outacellular | - | - | -
EX_C00079_out_b | C00079 L-Phenylalanine ⇌ | outacellular | - | - | -
EX_C00134_out_b | C00134 Putrescine ⇌ | outacellular | - | - | -
EX_C00750_out_b | C00750 Spermine ⇌ | outacellular | - | - | -
EX_C00062_out_b | C00062 L-Arginine ⇌ | outacellular | - | - | -
EX_C00065_out_b | C00065 L-Serine ⇌ | outacellular | - | - | -
EX_C00120_out_b | C00120 Biotin ⇌ | outacellular | - | - | -
EX_C00123_out_b | C00123 L-Leucine ⇌ | outacellular | - | - | -
EX_C00049_out_b | C00049 L-Aspartate ⇌ | outacellular | - | - | -
EX_C00082_out_b | C00082 L-Tyrosine ⇌ | outacellular | - | - | -
EX_C01762_out_b | C01762 Xanthosine ⇌ | outacellular | - | - | -
EX_C00135_out_b | C00135 L-Histidine ⇌ | outacellular | - | - | -
EX_C00188_out_b | C00188 L-Threonine ⇌ | outacellular | - | - | -
EX_C00243_out_b | C00243 Lactose ⇌ | outacellular | - | - | -
EX_C00288_out_b | C00288 HCO3- ⇌ | outacellular | - | - | -
EX_C00864_out_b | C00864 Pantothenate ⇌ | outacellular | - | - | -
EX_C00148_out_b | C00148 L-Proline ⇌ | outacellular | - | - | -
EX_C00009_out_b | C00009 Orthophosphate ⇌ | outacellular | - | - | -
EX_C00266_out_b | C00266 Glycolaldehyde ⇌ | outacellular | - | - | -
EX_C00058_out_b | C00058 Formate ⇌ | outacellular | - | - | -
EX_C00097_out_b | C00097 L-Cysteine ⇌ | outacellular | - | - | -
EX_C00152_out_b | C00152 L-Asparagine ⇌ | outacellular | - | - | -
EX_C00089_out_b | C00089 Sucrose ⇌ | outacellular | - | - | -
EX_C00064_out_b | C00064 L-Glutamine ⇌ | outacellular | - | - | -
EX_C00078_out_b | C00078 L-Tryptophan ⇌ | outacellular | - | - | -
EX_C01613_out_b | C01613 Stachyose ⇌ | outacellular | - | - | -
EX_C00122_out_b | C00122 Fumarate ⇌ | outacellular | - | - | -
EX_C00059_out_b | C00059 Sulfate ⇌ | outacellular | - | - | -
EX_C00114_out_b | C00114 Choline ⇌ | outacellular | - | - | -
EX_C00267_out_b | C00267 alpha-D-Glucose ⇌ | outacellular | - | - | -
EX_C00469_out_b | C00469 Ethanol ⇌ | outacellular | - | - | -
EX_C00253_out_b | C00253 Nicotinate ⇌ | outacellular | - | - | -
EX_C00080_out_b | C00080 H+ ⇌ | outacellular | - | - | -
EX_C00116_out_b | C00116 Glycerol ⇌ | outacellular | - | - | -
EX_C00037_out_b | C00037 Glycine ⇌ | outacellular | - | - | -
EX_C00042_out_b | C00042 Succinate ⇌ | outacellular | - | - | -
EX_C00242_out_b | C00242 Guanine ⇌ | outacellular | - | - | -
EX_C00250_out_b | C00250 Pyridoxal ⇌ | outacellular | - | - | -
EX_C14818_out_b | C14818 Fe2+ ⇌ | outacellular | - | - | -
EX_C00392_out_b | C00392 Mannitol ⇌ | outacellular | - | - | -
EX_C00407_out_b | C00407 L-Isoleucine ⇌ | outacellular | - | - | -
EX_C00007_out_b | C00007 Oxygen ⇌ | outacellular | - | - | -
alpha-D-Glucosamine1-phosphate<=>D-Glucosamine6-phosphate | alpha-D-Glucosamine 1-phosphate ⇌ D-Glucosamine 6-phosphate | inlasmic | 5.4.2.10 | glmM [spr1417] | -
D-Glucosamine6-phosphate+H2O=>beta-D-Fructose6-phosphate+NH3 | H2O + D-Glucosamine 6-phosphate → beta-D-Fructose 6-phosphate + NH3 | inlasmic | 3.5.99.6 | nagB [spr1272] | -
3-Phospho-D-glyceroylphosphate+H2O=>3-Phospho-D-glycerate+Orthophosphate | H2O + 3-Phospho-D-glyceroyl phosphate → Orthophosphate + 3-Phospho-D-glycerate | inlasmic | 3.6.1.7 | acyP [spr1789] | -
Diphosphate+H2O=>2Orthophosphate | H2O + Diphosphate → 2 Orthophosphate | inlasmic | 3.6.1.1 | ppaC [spr1389] | -
ATP+Thiamine=>AMP+Thiamindiphosphate | Thiamine + ATP → AMP + Thiamin diphosphate | inlasmic | 2.7.6.2 | spr1796 | -
Sedoheptulose7-phosphate+Thiamindiphosphate<=>alpha,beta-Dihydroxyethyl-TPP+D-Ribose5-phosphate+H+ | Thiamin diphosphate + Sedoheptulose 7-phosphate ⇌ alpha,beta-Dihydroxyethyl-TPP + H+ + D-Ribose 5-phosphate | inlasmic | 2.2.1.1 | tktA [spr1841] or tktN [spr1937] or tktC [spr1936] | -
D-Xylulose5-phosphate+Thiamindiphosphate=>alpha,beta-Dihydroxyethyl-TPP+D-Glyceraldehyde3-phosphate+H+ | D-Xylulose 5-phosphate + Thiamin diphosphate → alpha,beta-Dihydroxyethyl-TPP + H+ + D-Glyceraldehyde 3-phosphate | inlasmic | 2.2.1.1, 2.2.1.3 | tktA [spr1841] or tktC [spr1936] or tktN [spr1937] | -
O2+2NADH+2H+=>2H2O+2NAD+ | 2 NADH + Oxygen + 2 H+ → 2 H2O + 2 NAD+ | inlasmic | 1.6.99.3 | nrd [spr0546] or nox [spr1323] | -
2-Oxoglutarate+CoA+NAD+=>Succinyl-CoA+CO2+NADH+H+ | 2-Oxoglutarate + CoA + NAD+ → NADH + H+ + Succinyl-CoA + CO2 | inlasmic | 1.2.4.2, 1.8.1.4, 2.3.1.61 | acoL [spr1048] | -
HCO3-+H+<=>CO2+H2O | H+ + HCO3- ⇌ H2O + CO2 | inlasmic | 4.2.1.1 | spr0026 | -
Propanoyl-CoA+Orthophosphate=>Propanoylphosphate+CoA | Orthophosphate + Propanoyl-CoA → CoA + Propanoyl phosphate | inlasmic | 2.3.1.8 | pta [spr1007] | -
N-Acetyl-D-glucosamine6-phosphate+H2O=>D-Glucosamine6-phosphate+Acetate | H2O + N-Acetyl-D-glucosamine 6-phosphate → D-Glucosamine 6-phosphate + Acetate | inlasmic | 3.5.1.25 | nagA [spr1867] | -
Dehydroalanine+H2O<=>Pyruvate+NH3 | H2O + Dehydroalanine ⇌ NH3 + Pyruvate | inlasmic | 4.3.1.17 | sdaB [spr0095] or sdaA [spr0094] | -
Pyruvate+CoA+NAD+=>Acetyl-CoA+CO2+NADH+H+ | CoA + Pyruvate + NAD+ → NADH + H+ + Acetyl-CoA + CO2 | inlasmic | 1.2.4.1, 1.8.1.4, 2.3.1.12 | acoC [spr1049] or acoL [spr1048] | -
Acetyl-CoA+alpha-D-Glucosamine1-phosphate=>CoA+N-Acetyl-alpha-D-glucosamine1-phosphate | Acetyl-CoA + alpha-D-Glucosamine 1-phosphate → CoA + N-Acetyl-alpha-D-glucosamine 1-phosphate | inlasmic | 2.3.1.157 | glmU [spr0891] | -
UTP+N-Acetyl-alpha-D-glucosamine1-phosphate<=>Diphosphate+UDP-N-acetyl-alpha-D-glucosamine | N-Acetyl-alpha-D-glucosamine 1-phosphate + UTP ⇌ UDP-N-acetyl-alpha-D-glucosamine + Diphosphate | inlasmic | 2.7.7.23 | glmU [spr0891] | -
UDP-N-acetyl-alpha-D-glucosamine<=>UDP-N-acetyl-D-galactosamine | UDP-N-acetyl-alpha-D-glucosamine ⇌ UDP-N-acetyl-D-galactosamine | inlasmic | 5.1.3.2, 5.1.3.7 | galE [spr1647] or galE [spr1460] | -
L-Lysine=>Cadaverine+CO2 | L-Lysine → Cadaverine + CO2 | inlasmic | 4.1.1.18 | cad [spr0816] | -
Adenosine3',5'-bisphosphate+H2O=>AMP+Orthophosphate | H2O + Adenosine 3',5'-bisphosphate → AMP + Orthophosphate | inlasmic | 3.1.3.7 | - | -
D-Ribulose5-phosphate+NADPH+H+=>D-Ribitol5-phosphate+NADP+ | D-Ribulose 5-phosphate + H+ + NADPH → NADP+ + D-Ribitol 5-phosphate | inlasmic | 1.1.1.137 | spr1148 | -
D-Ribulose5-phosphate+NADH+H+=>D-Ribitol5-phosphate+NAD+ | NADH + D-Ribulose 5-phosphate + H+ → D-Ribitol 5-phosphate + NAD+ | inlasmic | 1.1.1.137 | spr1148 | -

Genes: glmM, acyP, nagB, ppaC, spr1796, acoC, acoL, nrd, nox, spr0026, pta, nagA, sdaB, sdaA, glmU, tktA, tktN, tktC, cad, galE, spr1148